Pentose Phosphate Pathway in an organism or community that the file does not name
Subsystem of 163 (SBRG/bigg_models), a genome-scale metabolic model of an organism or community that the file does not name. It holds 12 reactions and 12 genes.

- D-Glucose 6-phosphate + NADP+ ⇌ NADPH + 6-phospho-D-glucono-1,5-lactone + H+ in the cytosol. Glucose 6-phosphate dehydrogenase (EC 1.1.1.363, 1.1.1.49), encoded by SFV_1854.
- 6-phospho-D-glucono-1,5-lactone + H2O → 6-Phospho-D-gluconate + H+ in the cytosol. 6-phosphogluconolactonase (EC 3.1.1.31), encoded by SFV_0750.
- 6-Phospho-D-gluconate → H2O + 2-Dehydro-3-deoxy-D-gluconate 6-phosphate in the cytosol. 6-phosphogluconate dehydratase (EC 4.2.1.12), encoded by SFV_1853.
- 2-Dehydro-3-deoxy-D-gluconate 6-phosphate → Glyceraldehyde 3-phosphate + Pyruvate in the cytosol. 2-dehydro-3-deoxy-phosphogluconate aldolase (EC 4.1.2.14, 4.1.2.55), encoded by SFV_1852.
- Glyceraldehyde 3-phosphate + Sedoheptulose 7-phosphate ⇌ D-Fructose 6-phosphate + D-Erythrose 4-phosphate in the cytosol. Transaldolase (EC 2.2.1.2), encoded by SFV_2508 or SFV_0007.
- Sedoheptulose 1,7-bisphosphate ⇌ Dihydroxyacetone phosphate + D-Erythrose 4-phosphate in the cytosol. Sedoheptulose 1,7-bisphosphate D-glyceraldehyde-3-phosphate-lyase (EC 4.1.2, 4.1.2.13), encoded by SFV_2971.
- D-Xylulose 5-phosphate + D-Erythrose 4-phosphate ⇌ D-Fructose 6-phosphate + Glyceraldehyde 3-phosphate in the cytosol. Transketolase (EC 2.2.1.1), encoded by SFV_2509 or SFV_2509.
- alpha-D-Ribose 5-phosphate + D-Xylulose 5-phosphate ⇌ Sedoheptulose 7-phosphate + Glyceraldehyde 3-phosphate in the cytosol. Transketolase (EC 2.2.1.1), encoded by SFV_2509 or SFV_2509.
- Sedoheptulose 7-phosphate + ATP → ADP + H+ + Sedoheptulose 1,7-bisphosphate in the cytosol. Phosphofructokinase (s7p) (EC 2.7.1, 2.7.1.11), encoded by SFV_3578.
- 6-Phospho-D-gluconate + NADP+ → NADPH + D-Ribulose 5-phosphate + CO2 in the cytosol. Phosphogluconate dehydrogenase (EC 1.1.1.351, 1.1.1.44), encoded by SFV_2089.
- D-Ribulose 5-phosphate ⇌ D-Xylulose 5-phosphate in the cytosol. Ribulose 5-phosphate 3-epimerase (EC 5.1.3.1), encoded by SFV_3391.
- alpha-D-Ribose 5-phosphate ⇌ D-Ribulose 5-phosphate in the cytosol. Ribose-5-phosphate isomerase (EC 5.3.1.6), encoded by SFV_2961.

Genes: SFV_1852, SFV_1853, SFV_2971, SFV_1854, SFV_2089, SFV_3578, SFV_0750, SFV_3391, SFV_2961, SFV_2508, SFV_0007, SFV_2509